One subsystem of iCTH754 (maranasgroup/iCTH669), a genome-scale metabolic model of an organism or community that the file does not name: 13 reactions and 19 genes.
The model file names no subsystems; reactions are grouped by the subsystem or pathway that their identifiers have in BiGG, VMH, KEGG or MetaCyc, so a group may be only a fragment of its pathway.

- APS_c + ATP_c → ADP_c + H plus c + 3 phosphoadenylylsulfate c in the cytosol. Adenylyl-sulfate kinase (EC 2.7.1.25), encoded by CLO1313_RS00635_CDS_1.
- H plus c + Mercaptopyruvate_c + NADH_c → 3 Mercaptolactate c + NAD_c in the cytosol. 3-Mercaptolactate:NAD+ oxidoreductase irreversible (EC 1.1.1.27), encoded by CLO1313_RS05890_CDS_1 or CLO1313_RS09495_CDS_1.
- 3 phosphoadenylylsulfate c + Reduced thioredoxin → H plus c + Adenosine 3 5 bisphosphate c + Sulfite_c + Oxidized thioredoxin in the cytosol. Phosphoadenylyl-sulfate reductase (thioredoxin) (EC 1.8.4.8), encoded by CLO1313_RS00625_CDS_1 or CLO1313_RS00630_CDS_1.
- H2O_c + Adenosine 3 5 bisphosphate c → AMP_c + Phosphate_c in the cytosol. 3',5'-bisphosphate nucleotidase (EC 2.7.1.25), encoded by CLO1313_RS00635_CDS_1.
- Acetyl CoA c + L Serine c → O Acetyl L serine c + CoA_c in the cytosol. Serine O-acetyltransferase (EC 2.3.1.30), encoded by CLO1313_RS13840_CDS_1.
- O Acetyl L serine c + H2S_c → Acetate_c + L Cysteine c in the cytosol. Cysteine synthase (EC 2.5.1.47, 2.5.1.65), encoded by CLO1313_RS12835_CDS_1 or CLO1313_RS11805_CDS_1 or CLO1313_RS11850_CDS_1 or CLO1313_RS12845_CDS_1.
- L Cysteine c + H2O_c → H2S_c + H plus c + NH3_c + Pyruvate_c in the cytosol. Cysteine Desulfhydrase (EC 4.4.1.1, 4.4.1.8), encoded by CLO1313_RS11800_CDS_1 or CLO1313_RS01965_CDS_1 or CLO1313_RS01970_CDS_1.
- Cys Gly c + H2O_c ⇌ L Cysteine c + Glycine_c in the cytosol. Alanyl aminopeptidase (cys-gly) (EC 3.4.11.1, 3.4.11.2, 3.4.11.23, 3.4.13.3), encoded by CLO1313_RS03625_CDS_1.
- O Acetyl L serine c + H2S2O3_c → Acetate_c + H plus c + S sulfocysteine c in the cytosol. O-acetyl-L-serine sulfhydrylase (EC 2.5.1.47, 2.5.1.48), encoded by CLO1313_RS11800_CDS_1 or CLO1313_RS12835_CDS_1 or CLO1313_RS11850_CDS_1 or CLO1313_RS12845_CDS_1 or GenBank_Cys/Met_metabolism_pyridoxal__phosphate__dependent_protein.
- O Acetyl L serine c + Reduced thioredoxin + H2S2O3_c → Acetate_c + L Cysteine c + H plus c + Sulfite_c + Oxidized thioredoxin in the cytosol. Cysteine synthase Thiosulfate (EC 2.5.1.47, 2.5.1.49), encoded by CLO1313_RS12835_CDS_1 or CLO1313_RS11805_CDS_1 or CLO1313_RS12845_CDS_1 or CLO1313_RS11850_CDS_1.
- L Cystine c + H2O_c → NH3_c + Pyruvate_c + Thiocysteine_c in the cytosol. Cystathionine beta-lyase, cystine (EC 4.4.1.1, 4.4.1.8), encoded by CLO1313_RS11800_CDS_1 or CLO1313_RS01965_CDS_1 or CLO1313_RS01970_CDS_1.
- L Glutamate c + Mercaptopyruvate_c → 2 Oxoglutarate c + L Cysteine c in the cytosol. Cysteine transaminase (EC 2.6.1.1), encoded by CLO1313_RS07420_CDS_1 or CLO1313_RS09395_CDS_1 or CLO1313_RS01930_CDS_1 or CLO1313_RS08370_CDS_1.
- L Cysteate c + 2 Oxoglutarate c ⇌ 3 Sulfopyruvate c + L Glutamate c in the cytosol. Aspartate aminotransferase, cysteate forming (EC 2.6.1.1), encoded by CLO1313_RS07420_CDS_1 or CLO1313_RS09395_CDS_1 or CLO1313_RS01930_CDS_1 or CLO1313_RS08370_CDS_1.

Subsystem: Cysteine Metabolism